Phenylalanine metabolism in Phocaeicola coprophilus
Subsystem of 387090.0 (lanl/friendlyNets), a genome-scale metabolic model of Phocaeicola coprophilus. It holds 3 reactions and 7 genes.
The model file names no subsystems; reactions are grouped by the subsystem or pathway that their identifiers have in BiGG, VMH, KEGG or MetaCyc, so a group may be only a fragment of its pathway.

- 2-Phenylacetamide + H2O + H+ <-> PACT + NH3 in the cytosol. 2-phenylacetamide amidohydrolase (EC 3.5.1.4), encoded by QRO26295.1 or QRO26334.1.
- Acetaldehyde + NAD + CoA <-> NADH + Acetyl-CoA + H+ in the cytosol. acetaldehyde:NAD+ oxidoreductase (CoA-acetylating) (EC 1.2.1.10), encoded by QRO24542.1.
- 2-Oxoglutarate + L-Phenylalanine <-> L-Glutamate + Phenylpyruvate in the cytosol. L-Phenylalanine:2-oxoglutarate aminotransferase (EC 2.6.1.1, 2.6.1.5, 2.6.1.57), encoded by QRO25203.1 or QRO24976.1 or QRO25203.1 or QRO23701.1 or QRO25388.1.